Cardiolipin Biosynthesis CL(18:0/20:2(11Z,14Z)/14:0/20:5(5Z,8Z,11Z,14Z,17Z)) (SMP0212991)

Organism: Homo sapiens
Category: Metabolite Pathway / Metabolic

Description:
Cardiolipin (CL) is an important component of the inner mitochondrial membrane where it constitutes about 20% of the total lipid composition. It is essential for the optimal function of numerous enzymes that are involved in mitochondrial energy metabolism (Wikipedia). Cardiolipin biosynthesis occurs mainly in the mitochondria, but there also exists an alternative synthesis route for CDP-diacylglycerol that takes place in the endoplasmic reticulum. This second route may supplement this pathway. All membrane-localized enzymes are coloured dark green in the image. First, dihydroxyacetone phosphate (or glycerone phosphate) from glycolysis is used by the cytosolic enzyme glycerol-3-phosphate dehydrogenase [NAD(+)] to synthesize sn-glycerol 3-phosphate. Second, the mitochondrial outer membrane enzyme glycerol-3-phosphate acyltransferase esterifies an acyl-group to the sn-1 position of sn-glycerol 3-phosphate to form 1-acyl-sn-glycerol 3-phosphate (lysophosphatidic acid or LPA). Third, the enzyme 1-acyl-sn-glycerol-3-phosphate acyltransferase converts LPA into phosphatidic acid (PA or 1,2-diacyl-sn-glycerol 3-phosphate) by esterifying an acyl-group to the sn-2 position of the glycerol backbone. PA is then transferred to the inner mitochondrial membrane to continue cardiolipin synthesis. Fourth, magnesium-dependent phosphatidate cytidylyltransferase catalyzes the conversion of PA into CDP-diacylglycerol. Fifth, CDP-diacylglycerol--glycerol-3-phosphate 3-phosphatidyltransferase synthesizes phosphatidylglycerophosphate (PGP). Sixth, phosphatidylglycerophosphatase and protein-tyrosine phosphatase dephosphorylates PGP to form phosphatidylglycerol (PG). Last, cardiolipin synthase catalyzes the synthesis of cardiolipin by transferring a phosphatidyl group from a second CDP-diacylglycerol to PG. It requires a divalent metal cation cofactor.

References:
PMID 16678169, PMID 21173190, PMID 22409430, PMID 18238778, PMID 16460752, PMID 24549054, PMID 7772607, PMID 14702039, PMID 17974005